GCA_000742135.1 (dienerlab/2026_strain_course): autoinducer AI-2 biosynthesis II (Vibrio)
Organism: an organism or community that the file does not name
6 reactions and 2 genes.

1. S-Adenosyl-L-homocysteine homocysteinylribohydrolase (rxn00143_c0), EC 3.2.2.9
   H2O + S-Adenosyl-homocysteine <-> Adenine + S-Ribosylhomocysteine  (cytosol)
   Genes: KN046818_1_631

2. Methylthioadenosine methylthioribohydrolase (rxn01021_c0), EC 3.2.2.9
   H2O + 5-Methylthioadenosine <-> Adenine + 5-Methylthio-D-ribose  (cytosol)
   Genes: KN046818_1_631

3. 5'-deoxyadenosine nuclosidase (rxn08013_c0), EC 3.2.2.9
   H2O + 5'-Deoxyadenosine <-> Adenine + 5'-deoxyribose  (cytosol)
   Genes: KN046818_1_631

4. 5'-deoxyadenosine nuclosidase (rxn13649_c0), EC 3.2.2.9
   H2O + 5'-Deoxyadenosine <-> Adenine + 5-Deoxy-D-ribose  (cytosol)
   Genes: KN046818_1_631

5. S-(5-deoxy-D-ribos-5-yl)-L-homocysteine homocysteine-lyase (rxn00955_c0), EC 4.4.1.21
   H2O + S-Ribosylhomocysteine <-> Homocysteine + D-Ribose  (cytosol)
   Genes: KN046818_1_3563

6. S-ribosylhomocysteine lyase (rxn05958_c0), EC 4.4.1.21
   S-Ribosylhomocysteine <-> Homocysteine + 4-5-dihydroxy-2-3-pentanedione  (cytosol)
   Genes: KN046818_1_3563

Genes: KN046818_1_631, KN046818_1_3563